One subsystem of SRR9222458.asm1 (Gibbons-Lab/2021_microbiome_course_data), a genome-scale metabolic model of an organism or community that the file does not name: 9 reactions and 8 genes.
The model file names no subsystems; reactions are grouped by the subsystem or pathway that their identifiers have in BiGG, VMH, KEGG or MetaCyc, so a group may be only a fragment of its pathway.

reaction | equation | compartment | EC | gene rule | PMID
A6PAG | ATP + D-Galactose -> ADP + D-Galactose 6-phosphate + H+ | cytosol | - | k141_104_21 | -
A6PAG2 | ATP + Beta D-Galactose -> ADP + D-Galactose 6-phosphate + H+ | cytosol | - | k141_104_21 | -
ABFPT2 | ATP + Beta-D-fructose -> ADP + D-Fructose 6-phosphate + H+ | cytosol | - | - | -
CD6P | CTP + D-Fructose 6-phosphate -> CDP + D-Fructose 1,6-bisphosphate + H+ | cytosol | - | k141_163_303 or k141_25_51 | -
ID6P | D-Fructose 6-phosphate + ITP -> D-Fructose 1,6-bisphosphate + H+ + IDP | cytosol | - | k141_163_303 or k141_25_51 | -
UTP:D-fructose-6-phosphate 1-phosphotransferase EC:2.7.1.11 | D-Fructose 6-phosphate + UTP -> D-Fructose 1,6-bisphosphate + H+ + UDP | cytosol | - | k141_163_303 or k141_25_51 | -
D Fructose 1 phosphate D glyceraldehyde 3 phosphate lyase | D-Fructose 1-phosphate <-> Dihydroxyacetone phosphate + D-Glyceraldehyde | cytosol | 4.1.2.13 | k141_61_2 | -
Mannose 1 phosphate guanylyltransferase | GTP + H+ + D-Mannose 1-phosphate -> GDP-D-mannose + Diphosphate | cytosol | 2.7.7.13 | k141_35_43 or k141_64_16 or k141_65_40 | -
D sorbitol dehydrogenase  D fructose producing | NAD+ + D-Sorbitol -> D-Fructose + H+ + NADH | cytosol | 1.1.1.14, 1.1.1.15 | k141_27_24 | -

Genes: k141_104_21, k141_163_303, k141_25_51, k141_61_2, k141_35_43, k141_64_16, k141_65_40, k141_27_24

Subsystem: Fructose and mannose metabolism